output (mishakula-group/BioEMMA_article): PWY1ZNC-1
Organism: an organism or community that the file does not name
7 reactions and 5 genes.

1. ATP:sulfate adenylyltransferase (rxn00379_c0), EC 2.7.7.4
   ATP + Sulfate <-> PPi + APS  (cytosol)
   Genes: GJPNBCKF_00803 and GJPNBCKF_00804

2. ATP:adenylylsulfate 3'-phosphotransferase (rxn00361_c0), EC 2.7.1.25
   ATP + APS -> H+ + ADP + 3-phosphoadenylylsulfate  (cytosol)
   Genes: GJPNBCKF_00802

3. adenosine 3',5'-bisphosphate,sulfite:oxidized-thioredoxin oxidoreductase (3'-phosphoadenosine-5'-phosphosulfate -forming) (rxn05239_c0), EC 1.8.4.8
   3-phosphoadenylylsulfate + trdrd -> H+ + Adenosine 3-5-bisphosphate + Sulfite + trdox  (cytosol)
   Genes: GJPNBCKF_00814

4. sulphite reductase (rxn05902_c0), EC 1.8.7.1
   6 H+ + Sulfite + 6 Reducedferredoxin -> 3 H2O + H2S + 6 Oxidizedferredoxin  (cytosol)
   Genes: GJPNBCKF_00815

5. phosphoadenylyl-sulfate reductase (glutaredoxin) (rxn09069_c0), EC 1.8.4.8
   3-phosphoadenylylsulfate + glutaredoxin (reduced) -> H+ + Adenosine 3-5-bisphosphate + Sulfite + glutaredoxin (oxidized)  (cytosol)
   Genes: GJPNBCKF_00814

6. ATP:selenate adenylyltransferase (rxn03373_c0), EC 2.7.7.4
   ATP + Selenate -> PPi + H+ + Adenylylselenate  (cytosol)
   Genes: GJPNBCKF_00803 and GJPNBCKF_00804

7. ATP:adenylylsulfate 3'-phosphotransferase (rxn03372_c0), EC 2.7.1.25
   ATP + Adenylylselenate -> H+ + ADP + 3'-Phosphoadenylylselenate  (cytosol)
   Genes: GJPNBCKF_00802

Genes: GJPNBCKF_00802, GJPNBCKF_00803, GJPNBCKF_00804, GJPNBCKF_00814, GJPNBCKF_00815